blankName (saracardoso/Metabolic_Models): Fatty acid oxidation (part 1 of 3)
Organism: Homo sapiens
455 reactions and 65 genes.

1. Transport into the Mitochondria (Carnitine)
   ocosatetraenoylcarnitine [cytosol] <=> ocosatetraenoylcarnitine [mitochondria]
   Genes: SLC25A20
   MetaNetX MNXR95487

2. Aldehyde Dehydrogenase (Pristanal, NAD)
   H2O + NAD+ + 2(S)-pristanal => 2 H+ + NADH + pristanic acid  (cytosol)
   Genes: ALDH3A2
   Evidence: PMID 11591435, 8528251
   MetaNetX MNXR95747

3. Fatty-Acid- Coenzyme A Ligase, EC 6.2.1.3
   ATP + CoA + pristanic acid => AMP + PPi + Pristanoyl Coenzyme A  (cytosol)
   Genes: SLC27A2
   Evidence: PMID 11591435
   MetaNetX MNXR99180

4. Transport into the Mitochondria (Carnitine)
   eicosanoylcarnitine [cytosol] <=> eicosanoylcarnitine [mitochondria]
   Genes: SLC25A20
   MetaNetX MNXR95916

5. C160 Transport into the Mitochondria
   L-palmitoylcarnitine [cytosol] <=> L-palmitoylcarnitine [mitochondria]
   Genes: SLC25A20
   Evidence: PMID 14598172
   MetaNetX MNXR96385

6. C161 Transport into the Mitochondria, EC 2.3.1.21
   palmitoleoyl-carnitine [cytosol] <=> palmitoleoyl-carnitine [mitochondria]
   Genes: SLC25A20
   MetaNetX MNXR96390

7. C180 Transport into the Mitochondria
   stearoylcarnitine [cytosol] <=> stearoylcarnitine [mitochondria]
   Genes: SLC25A20
   Evidence: PMID 14598172
   MetaNetX MNXR96394

8. Arachidonic Acid Transport into the Mitochondria
   arachidonyl-carnitine [cytosol] <=> arachidonyl-carnitine [mitochondria]
   Genes: SLC25A20
   Evidence: PMID 14598172
   MetaNetX MNXR96401

9. C226 Transport into the Mitochondria
   docosahexaenoylcarnitine [cytosol] => docosahexaenoylcarnitine [mitochondria]
   Evidence: PMID 14598172
   MetaNetX MNXR96404 Closed in the default model.

10. Transport into the Mitochondria (Carnitine)
   (7Z,10Z,13Z,16Z,19Z)-docosapentaenoylcarnitine [cytosol] <=> (7Z,10Z,13Z,16Z,19Z)-docosapentaenoylcarnitine [mitochondria]
   Genes: SLC25A20
   MetaNetX MNXR96772

11. Transport into the Mitochondria (Carnitine), EC 3.5.4.12
   (4Z,7Z,10Z,13Z,16Z)-docosapentaenoylcarnitine [cytosol] <=> (4Z,7Z,10Z,13Z,16Z)-docosapentaenoylcarnitine [mitochondria]
   Genes: SLC25A20
   MetaNetX MNXR97197

12. Transport into the Mitochondria (Carnitine)
   eicosatrienoylcarnitine [cytosol] <=> eicosatrienoylcarnitine [mitochondria]
   Genes: SLC25A20
   MetaNetX MNXR97503

13. Transport of 2, 6 Dimethylheptanoyl Carnitine, Mitochondrial, EC 2.5.1.1
   2,6-dimethylheptanoyl-carnitine [cytosol] <=> 2,6-dimethylheptanoyl-carnitine [mitochondria]
   MetaNetX MNXR97522

14. 4, 8 Dimethylnonanoyl Carnitine Transport, Mitochondrial, EC 2.3.1.21
   4,8-dimethylnonanoylcarnitine [cytosol] => 4,8-dimethylnonanoylcarnitine [mitochondria]
   Evidence: PMID 9299016, 9819701
   MetaNetX MNXR96433 Closed in the default model.

15. Transport of 8Z,11Z,14Z,17Z-Eicosatetraenoylcarnitine, Mitochondrial
   (8Z,11Z,14Z,17Z)-eicosatetraenoylcarnitine [cytosol] <=> (8Z,11Z,14Z,17Z)-eicosatetraenoylcarnitine [mitochondria]
   Genes: SLC25A20
   MetaNetX MNXR97911

16. Fatty-Acid- Coenzyme A Ligase, EC 6.2.1.3
   ATP + CoA + elaidate <=> (2E)-octadecenoyl-CoA + AMP + PPi  (cytosol)
   Genes: ACSL1
   Evidence: PMID 15292367
   MetaNetX MNXR99171

17. Carnitine O-Palmitoyltransferase, EC 2.3.1.21
   (2E)-octadecenoyl-CoA + L-carnitine => (9E)-octadecenoylcarnitine + CoA  (cytosol)
   Genes: CPT1A or CPT1C or CPT1B
   MetaNetX MNXR97913 Closed in the default model.

18. Transport of (9E)-Octadecenoylcarnitine, Mitochondrial, EC 2.3.1.21
   (9E)-octadecenoylcarnitine [cytosol] <=> (9E)-octadecenoylcarnitine [mitochondria]
   Genes: SLC25A20
   MetaNetX MNXR97914

19. Carnitine Transferase, EC 2.6.1.1
   (9E)-octadecenoylcarnitine + CoA <=> (2E)-octadecenoyl-CoA + L-carnitine  (mitochondria)
   Genes: CPT2
   MetaNetX MNXR97913

20. Beta Oxidation Fatty Acid, EC 4.2.1.74
   (2E)-octadecenoyl-CoA + 5 CoA + 4 FAD + 5 H2O + 5 NAD+ => 5 acetyl-CoA + 4 FADH2 + 5 H+ + 5 NADH + octanoyl-CoA  (mitochondria)
   Genes: ACADM or ACADS
   MetaNetX MNXR99315

21. Acetyl Coenzyme A C-Acyltransferase, EC 2.3.1.16
   CoA + 3-Oxo-Cis-8-Tetradecenoyl Coenzyme A <=> acetyl-CoA + Cis-6-Dodecenoyl Coenzyme A  (mitochondria)
   Genes: HADHA or HADHB or ACAA2
   Evidence: PMID 10407780, 7775433

22. Acyl Coenzyme A Oxidase, EC 1.3.3.6
   O2 + Cis-6-Dodecenoyl Coenzyme A => H2O2 + trans,cis-lauro-2,6-dienoyl-CoA  (mitochondria)
   Genes: ACOX1
   Evidence: PMID 11356164, 7775433

23. Beta Oxidation of Med/Long Chain Fatty Acid, EC 1.3.99.3
   3 CoA + 3 FAD + 3 H2O + 3 NAD+ + octanoyl-CoA => 4 acetyl-CoA + 3 FADH2 + 3 H+ + 3 NADH  (mitochondria)
   Genes: ACADM or ACADS
   Evidence: PMID 2565344, 3035565
   MetaNetX MNXR99373

24. Trans-Oct-2-Enoyl Coenzyme A Reductase, EC 1.3.1.38
   NADP+ + octanoyl-CoA <=> (2E)-octenoyl-CoA + H+ + NADPH  (mitochondria)
   Genes: PECR or MECR
   Evidence: PMID 12654921
   Rhea 44955, 44952

25. Acyl-CoA Oxidase, EC 1.3.3.6
   octanoyl-CoA + ubiquinone => (2E)-octenoyl-CoA + ubiquinol  (mitochondria)
   Genes: ACOX3 or ACOX1
   Evidence: PMID 17603022, 1774065, 3597357, 6240978, 7876265 Closed in the default model.

26. Fatty Acid Beta Oxidation (C8->C6), Mitochondrial
   CoA + FAD + H2O + NAD+ + octanoyl-CoA => acetyl-CoA + FADH2 + H+ + hexanoyl-CoA + NADH  (mitochondria)
   Genes: ACADM and ECHS1 and HADH and ACAA2
   Evidence: PMID 20195903, 20490924, 17143551

27. Trans-Hex-2-Enoyl Coenzyme A Reductase, EC 1.3.1.38
   (2E)-hexenoyl-CoA + H+ + NADPH <=> hexanoyl-CoA + NADP+  (mitochondria)
   Genes: PECR or MECR
   Evidence: PMID 12654921
   Rhea 44959, 44956; MetaNetX MNXR95370

28. Acyl-CoA Oxidase, EC 1.3.3.6
   hexanoyl-CoA + ubiquinone => (2E)-hexenoyl-CoA + ubiquinol  (mitochondria)
   Genes: ACOX3 or ACOX1
   Evidence: PMID 17603022, 1774065, 3597357, 6240978, 7876265 Closed in the default model.

29. Fatty Acid Beta Oxidation (C6:1->C4:0), Mitochondrial
   (2E)-hexenoyl-CoA + CoA + H2O + NAD+ => acetyl-CoA + butyryl-CoA + H+ + NADH  (mitochondria)
   Genes: ECHS1 and HADH and ACAA2
   Evidence: PMID 20195903, 20490924, 17143551

30. Fatty Acid Beta Oxidation (C4->C2), Mitochondrial
   butyryl-CoA + CoA + FAD + H2O + NAD+ => 2 acetyl-CoA + FADH2 + H+ + NADH  (mitochondria)
   Genes: ACADS and ECHS1 and HADH and ACAA2
   Evidence: PMID 20195903, 20490924, 17143551
   MetaNetX MNXR99368

31. Fatty Acid Beta Oxidation (C6->C4), Mitochondrial
   CoA + FAD + H2O + hexanoyl-CoA + NAD+ => acetyl-CoA + butyryl-CoA + FADH2 + H+ + NADH  (mitochondria)
   Genes: ACADM and ECHS1 and HADH and ACAA2
   Evidence: PMID 20195903, 20490924, 17143551

32. Acyl-Coenzyme A Hydrolase, Mitochondrial
   H2O + hexanoyl-CoA => CoA + H+ + Hexanoate (N-C6:0)  (mitochondria) Closed in the default model.

33. C161 Transport into the Mitochondria, EC 2.3.1.21
   CoA + hexadecenoylcarnitine(9) <=> (2E)-hexadecenoyl-CoA + L-carnitine  (mitochondria)
   Genes: CPT2
   MetaNetX MNXR96388

34. Beta Oxidation Fatty Acid, EC 4.2.1.74
   (2E)-hexadecenoyl-CoA + 4 CoA + 3 FAD + 4 H2O + 4 NAD+ => 4 acetyl-CoA + 3 FADH2 + 4 H+ + 4 NADH + octanoyl-CoA  (mitochondria)
   Genes: ACADM or ACADS
   MetaNetX MNXR99301

35. Trans-Hexadec-2-Enoyl Coenzyme A Reductase, EC 1.3.1.38
   NADP+ + palmitoyl-CoA <=> (2E)-hexadecenoyl-CoA + H+ + NADPH  (mitochondria)
   Genes: PECR or MECR
   Evidence: PMID 12654921
   MetaNetX MNXR95375

36. Transport of Octadecenoyl Coenzyme A into Mitochondrial Matrix, EC 2.3.1.21
   CoA + octadecenoylcarnitine(5) <=> L-carnitine + oleoyl-CoA  (mitochondria)
   Genes: CPT2
   Evidence: PMID 1528846, 1988962
   MetaNetX MNXR96396

37. Carnitine Transferase
   CoA + Alpha-Linolenyl Carnitine <=> L-carnitine + linolenoyl-CoA  (mitochondria)
   Genes: CPT2
   MetaNetX MNXR101108

38. Carnitine Transferase
   CoA + (9Z,12Z,15Z,18Z,21Z)-tetracosapentaenoylcarnitine <=> L-carnitine + (9Z,12Z,15Z,18Z,21Z)-tetracosapentaenoyl-CoA  (mitochondria)
   Genes: CPT2
   MetaNetX MNXR104785

39. Carnitine Transferase
   CoA + (6Z,9Z,12Z,15Z,18Z)-tetracosapentaenoylcarnitine <=> L-carnitine + (6Z,9Z,12Z,15Z,18Z)-tetracosapentaenoyl-CoA  (mitochondria)
   Genes: CPT2
   MetaNetX MNXR104789

40. Carnitine Transferase, EC 3.6.1.15
   CoA + (9Z,12Z,15Z,18Z)-tetracosatetraenoylcarnitine <=> L-carnitine + (9Z,12Z,15Z,18Z)-tetracosatetraenoyl-CoA  (mitochondria)
   Genes: CPT2
   MetaNetX MNXR104793

41. Active Transport
   L-carnitine [mitochondria] + propanoyl-CoA [cytosol] => L-carnitine [cytosol] + propanoyl-CoA [mitochondria]
   Evidence: PMID 12133002, 4475632, 5810070
   MetaNetX MNXR105469 Closed in the default model.

42. Carnitine O-Palmitoyltransferase, EC 2.3.1.21
   L-carnitine + (2E)-hexadecenoyl-CoA => CoA + hexadecenoylcarnitine(9)  (cytosol)
   Genes: CPT1A or CPT1C or CPT1B
   MetaNetX MNXR96388 Closed in the default model.

43. C161 Transport into the Mitochondria, EC 2.3.1.21
   hexadecenoylcarnitine(9) [cytosol] <=> hexadecenoylcarnitine(9) [mitochondria]
   Genes: SLC25A20
   MetaNetX MNXR96389

44. Transport of Octadecenoyl Coenzyme A into Mitochondrial Matrix, EC 2.3.1.21
   L-carnitine + oleoyl-CoA => CoA + octadecenoylcarnitine(5)  (cytosol)
   Genes: CPT1A or CPT1C or CPT1B
   Evidence: PMID 1988962
   MetaNetX MNXR96396 Closed in the default model.

45. C181 Transport into the Mitochondria, EC 2.3.1.21
   octadecenoylcarnitine(5) [cytosol] <=> octadecenoylcarnitine(5) [mitochondria]
   Genes: SLC25A20
   Evidence: PMID 14598172
   MetaNetX MNXR96397

46. Carnitine Octadecenoyl Transferase
   CoA + octadecenoylcarnitine(5) => L-carnitine + oleoyl-CoA  (cytosol)
   Evidence: PMID 21749716
   MetaNetX MNXR96396 Closed in the default model.

47. Carnitine O-Palmitoyltransferase, EC 2.3.1.21
   L-carnitine + linolenoyl-CoA <=> CoA + Alpha-Linolenyl Carnitine  (cytosol)
   Genes: CPT1A or CPT1C or CPT1B
   MetaNetX MNXR101108

48. Transport into the Mitochondria (Carnitine)
   Alpha-Linolenyl Carnitine [cytosol] <=> Alpha-Linolenyl Carnitine [mitochondria]
   Genes: SLC25A20
   MetaNetX MNXR101109

49. Production of Decanoylcarnitine
   decanoyl-CoA + L-carnitine <=> CoA + Decanoyl Carnitine  (cytosol)
   Genes: CPT1A or CPT1C or CPT1B
   Evidence: PMID 18767270, 18075239

50. Transport of Decanoyl Carnitine into Extra Cellular Space
   Decanoyl Carnitine [cytosol] => Decanoyl Carnitine [extracellular]
   Evidence: PMID 19720082 Closed in the default model.

51. Production of Sebacoylcarnitine
   L-carnitine + Sebacoyl Coenzyme A => CoA + Sebacoyl Carnitine  (cytosol)
   Genes: CPT1A or CPT1C or CPT1B
   Evidence: PMID 20173117
   MetaNetX MNXR96375 Closed in the default model.

52. Transport of Sebacoyl Carnitine into Cytosol
   Sebacoyl Carnitine [peroxisome] <=> Sebacoyl Carnitine [cytosol]
   Genes: SLC25A20
   Evidence: PMID 18264800
   MetaNetX MNXR96374

53. Transport of Sebacoyl Carnitine into Extra Cellular Space
   Sebacoyl Carnitine [cytosol] => Sebacoyl Carnitine [extracellular]
   Evidence: PMID 6959231, 3119938
   MetaNetX MNXR96374 Closed in the default model.

54. Production of 3-Ohdecanoylcarnitinec
   L-carnitine + (S)-hydroxydecanoyl-CoA <=> CoA + 3-Hydroxydecanoylcarnitine  (cytosol)
   Genes: CPT1A or CPT1C or CPT1B
   Evidence: PMID 10657396, 15794660
   MetaNetX MNXR96376

55. Transport of 3-Hydroxydecanoyl Carnitine into Extra Cellular Space
   3-Hydroxydecanoylcarnitine [cytosol] => 3-Hydroxydecanoylcarnitine [extracellular]
   Evidence: PMID 19720082
   MetaNetX MNXR97224 Closed in the default model.

56. Production of Dodecanoylcarnitine
   lauroyl-CoA + L-carnitine => CoA + Lauroyl Carnitine  (cytosol)
   Genes: CPT1A or CPT1C or CPT1B
   Evidence: PMID 12828998, 9498103, 3955080 Closed in the default model.

57. Transport of Lauroyl Carnitine into Extra Cellular Space
   Lauroyl Carnitine [cytosol] => Lauroyl Carnitine [extracellular]
   Evidence: PMID 21463612, 12828998, 9498103, 20026021 Closed in the default model.

58. Production of 3-Ohdodecanoylcarnitinec
   L-carnitine + (S)-3-hydroxydodecanoyl-CoA <=> CoA + 3-Hydroxydodecanoylcarnitine  (cytosol)
   Genes: CPT1A or CPT1C or CPT1B
   Evidence: PMID 10657396, 15794660
   MetaNetX MNXR96379

59. Transport of 3-Hydroxydodecanoyl Carnitine into Extra Cellular Space
   3-Hydroxydodecanoylcarnitine [cytosol] => 3-Hydroxydodecanoylcarnitine [extracellular]
   Evidence: PMID 15535801
   MetaNetX MNXR97212 Closed in the default model.

60. Production of Myristoylcarnitine
   L-carnitine + myristoyl-CoA => CoA + tetradecanoylcarnitine  (cytosol)
   Genes: CPT1A or CPT1C or CPT1B
   Evidence: PMID 19137688, 15653102, 12403251
   MetaNetX MNXR104972 Closed in the default model.

61. Production of 3-Hydroxytetradecenoyl Carnitine
   L-carnitine + 3-Hydroxy Tetradecenoyl-7 Coenzyme A <=> CoA + 3-Hydroxy Tetradecenoyl-7-Carnitine  (cytosol)
   Genes: CPT1A or CPT1C or CPT1B
   Evidence: PMID 21281499

62. Excretion of 3-Hydroxy Tetradecenoyl-7-Carnitine
   3-Hydroxy Tetradecenoyl-7-Carnitine [cytosol] => 3-Hydroxy Tetradecenoyl-7-Carnitine [extracellular]
   Evidence: PMID 21281499 Closed in the default model.

63. Production of Tetradecadienoylcarnitine
   L-carnitine + Tetradecadienoyl Coenzyme A => CoA + Tetradecadienoyl Carnitine  (cytosol)
   Genes: CPT1A or CPT1C or CPT1B
   Evidence: PMID 11433098 Closed in the default model.

64. Transport of Tetradecadienoyl Carnitine into Extra Cellular Space
   Tetradecadienoyl Carnitine [cytosol] => Tetradecadienoyl Carnitine [extracellular]
   Evidence: PMID 19720082 Closed in the default model.

65. Production of 3-Hydroxytetradeca Dienoyl Carnitine
   L-carnitine + 3-Hydroxy Trans5,8Tetradecadienoyl Coenzyme A <=> CoA + 3-Hydroxy Trans5,8Tetradecadienoyl Carnitine  (cytosol)
   Genes: CPT1A or CPT1C or CPT1B
   Evidence: PMID 21281499

66. Excretion of 3-Hydroxy Trans5,8Tetradecadienoyl Carnitine
   3-Hydroxy Trans5,8Tetradecadienoyl Carnitine [cytosol] => 3-Hydroxy Trans5,8Tetradecadienoyl Carnitine [extracellular]
   Evidence: PMID 21281499 Closed in the default model.

67. Production of 3-Hydroxytetradecanoylcarnitine
   L-carnitine + (S)-3-hydroxytetradecanoyl-CoA <=> CoA + 3-Hydroxy-Tetradecanoyl Carnitine  (cytosol)
   Genes: CPT1A or CPT1C or CPT1B
   Evidence: PMID 15896654
   MetaNetX MNXR96382

68. Transport of 3-Hydroxy-Tetradecanoyl Carnitine into Extra Cellular Space
   3-Hydroxy-Tetradecanoyl Carnitine [cytosol] => 3-Hydroxy-Tetradecanoyl Carnitine [extracellular]
   Evidence: PMID 20583174
   MetaNetX MNXR100744 Closed in the default model.

69. Production of 3-Hydroxyhexadecenoylcarnitine
   L-carnitine + 3-Hydroxyhexadecenoyl Coenzyme A <=> CoA + 3-Hydroxyhexadecenoylcarnitine  (cytosol)
   Genes: CPT1A or CPT1C or CPT1B
   Evidence: PMID 15794660

70. Transport of 3-Hydroxyhexadecenoyl Carnitine into Extra Cellular Space
   3-Hydroxyhexadecenoylcarnitine [cytosol] => 3-Hydroxyhexadecenoylcarnitine [extracellular]
   Evidence: PMID 19720082 Closed in the default model.

71. Production of 3-Hydroxy Hexadecadienoyl Carnitine
   L-carnitine + 3-Hydroxy Trans7,10-Hexadecadienoyl Coenzyme A <=> CoA + 3-Hydroxy Trans7,10-Hexadecadienoyl Carnitine  (cytosol)
   Genes: CPT1A or CPT1C or CPT1B
   Evidence: PMID 21281499

72. Excretion of 3-Hydroxy Trans7,10-Hexadecadienoyl Carnitine
   3-Hydroxy Trans7,10-Hexadecadienoyl Carnitine [cytosol] => 3-Hydroxy Trans7,10-Hexadecadienoyl Carnitine [extracellular]
   Evidence: PMID 21281499 Closed in the default model.

73. Production of Hexadecanedioylcarnitine
   L-carnitine + Hexadecanedioyl Coenzyme A <=> CoA + Hexadecanedioic Acid Mono-L-Carnitine Ester  (cytosol)
   Genes: CPT1A or CPT1C or CPT1B
   Evidence: PMID 20173117

74. Transport of Hexadecanedioic Acid Mono-L-Carnitine Ester into Extra Cellular Space
   Hexadecanedioic Acid Mono-L-Carnitine Ester [cytosol] => Hexadecanedioic Acid Mono-L-Carnitine Ester [extracellular]
   Evidence: PMID 2064600 Closed in the default model.

75. Production of 3-Hydroxyhexadecanoylcarnitinec
   L-carnitine + 3-Hydroxyhexadecanoyl Coenzyme A <=> CoA + 3-Hydroxyhexadecanoylcarnitine  (cytosol)
   Genes: CPT1A or CPT1C or CPT1B
   Evidence: PMID 15794660
   MetaNetX MNXR96392

76. Transport of 3-Hydroxyhexadecanoyl Carnitine into Extra Cellular Space
   3-Hydroxyhexadecanoylcarnitine [cytosol] => 3-Hydroxyhexadecanoylcarnitine [extracellular]
   Evidence: PMID 19720082
   MetaNetX MNXR100618 Closed in the default model.

77. Production of 3-Hydroxyoctadecadienoylcarnitine
   L-carnitine + 3-Hydroxyoctadecadienoyl Coenzyme A <=> CoA + 3-Hydroxyoctadecadienoylcarnitine  (cytosol)
   Genes: CPT1A or CPT1C or CPT1B
   Evidence: PMID 15794660

78. Transport of 3-Hydroxyoctadecadienoyl Carnitine into Extra Cellular Space
   3-Hydroxyoctadecadienoylcarnitine [cytosol] => 3-Hydroxyoctadecadienoylcarnitine [extracellular] Closed in the default model.

79. Production of 3-Hydroxyoctadecanoylcarnitine
   L-carnitine + (S)-3-Hydroxyoctadecanoyl Coenzyme A <=> CoA + 3-Hydroxyoctadecanoyl Carnitine  (cytosol)
   Genes: CPT1A or CPT1C or CPT1B
   Evidence: PMID 7977144

80. Transport of 3-Hydroxyoctadecanoyl Carnitine into Extra Cellular Space
   3-Hydroxyoctadecanoyl Carnitine [cytosol] => 3-Hydroxyoctadecanoyl Carnitine [extracellular]
   Evidence: PMID 19720082 Closed in the default model.

81. Production of 3-Hydroxybytyryl Carnitinec
   L-carnitine + (R)-3-hydroxybutanoyl-CoA <=> CoA + 3-Hydroxy Butyryl Carnitine  (cytosol)
   Genes: CPT1A or CPT1C or CPT1B
   Evidence: PMID 17442642
   MetaNetX MNXR96417

82. Transport of 3-Hydroxy Butyryl Carnitine into Extra Cellular Space
   3-Hydroxy Butyryl Carnitine [cytosol] => 3-Hydroxy Butyryl Carnitine [extracellular]
   Evidence: PMID 20157782, 17347912, 11489939
   MetaNetX MNXR96226 Closed in the default model.

83. Production of Isovalerylcarnitine
   L-carnitine + isovaleryl-CoA <=> CoA + Isovaleryl Carnitine  (cytosol)
   Genes: CPT1A or CPT1C or CPT1B
   Evidence: PMID 20807522, 20591710
   MetaNetX MNXR96421

84. Transport of Isovaleryl Carnitine into the Extra Cellular Space
   Isovaleryl Carnitine [cytosol] => Isovaleryl Carnitine [extracellular]
   Evidence: PMID 19720082
   MetaNetX MNXR100895 Closed in the default model.

85. Production of Tiglylcarnitine
   L-carnitine + tiglyl-CoA <=> CoA + Tiglyl Carnitine  (cytosol)
   Genes: CPT1A or CPT1C or CPT1B
   Evidence: PMID 8930414, 14518824
   MetaNetX MNXR96422

86. Transport of Tiglyl Carnitine into the Extra Cellular Fluid
   Tiglyl Carnitine [cytosol] => Tiglyl Carnitine [extracellular]
   Evidence: PMID 20157782
   MetaNetX MNXR104864

87. Production of Hexanoylcarnitine
   hexanoyl-CoA + L-carnitine => CoA + Hexanoyl Carnitine  (cytosol)
   Genes: CPT1A or CPT1C or CPT1B
   Evidence: PMID 8214594, 8496747, 8491807 Closed in the default model.

88. Transport of Hexanoyl Carnitine into the Extra Cellular Fluid
   Hexanoyl Carnitine [cytosol] => Hexanoyl Carnitine [extracellular]
   Evidence: PMID 19720082 Closed in the default model.

89. Production of Adipoylcarnitine
   L-carnitine + Adipoyl Coenzyme A => CoA + Adipoyl Carnitine  (cytosol)
   Genes: CPT1A or CPT1C or CPT1B
   MetaNetX MNXR95475 Closed in the default model.

90. Transport of Adipoyl Carnitine into Cytosol
   Adipoyl Carnitine [peroxisome] <=> Adipoyl Carnitine [cytosol]
   Genes: SLC25A20
   Evidence: PMID 18264800
   MetaNetX MNXR96424

91. Transport of Adipoyl Carnitine into the Extra Cellular Fluid
   Adipoyl Carnitine [cytosol] => Adipoyl Carnitine [extracellular]
   Evidence: PMID 19720082
   MetaNetX MNXR96424 Closed in the default model.

92. Production of Suberylcarnitine
   L-carnitine + Suberyl Coenzyme A => CoA + Suberyl Carnitine  (cytosol)
   Genes: CPT1A or CPT1C or CPT1B
   MetaNetX MNXR96430 Closed in the default model.

93. Transport of Suberyl Carnitine into the Extra Cellular Space
   Suberyl Carnitine [cytosol] => Suberyl Carnitine [extracellular]
   Evidence: PMID 6959231
   MetaNetX MNXR96431 Closed in the default model.

94. Transport of Suberyl Carnitine into Cytosol
   Suberyl Carnitine [peroxisome] <=> Suberyl Carnitine [cytosol]
   Genes: SLC25A20
   Evidence: PMID 18264800
   MetaNetX MNXR96431

95. Formation of Dodecanedioyl Carnitine
   L-carnitine + Dodecanedioyl Coenzyme A => CoA + Dodecanedioyl Carnitine  (cytosol)
   Genes: CPT1A or CPT1C or CPT1B
   Evidence: PMID 16146704 Closed in the default model.

96. Excretion of Dodecanedioyl Carnitine
   Dodecanedioyl Carnitine [cytosol] => Dodecanedioyl Carnitine [extracellular]
   Evidence: PMID 16146704 Closed in the default model.

97. Transport of Dodecanedioyl Carnitine into Cytosol
   Dodecanedioyl Carnitine [peroxisome] <=> Dodecanedioyl Carnitine [cytosol]
   Genes: SLC25A20
   Evidence: PMID 18264800

98. Malonylcoa->Malonylcarnitine
   L-carnitine + malonyl-CoA => CoA + Malonyl Carnitine  (cytosol)
   Genes: CPT1A or CPT1C or CPT1B
   Evidence: PMID 12651823, 18192268 Closed in the default model.

99. Transport of Malonyl Carnitine into Extra Cellular Space
   Malonyl Carnitine [cytosol] => Malonyl Carnitine [extracellular]
   Evidence: PMID 19720082 Closed in the default model.

100. Succ->C4Dcc
   L-carnitine + succinyl-CoA <=> CoA + Succinyl Carnitine  (cytosol)
   Genes: CPT1A or CPT1C or CPT1B
   Evidence: PMID 15060085

101. Transport of Succinyl Carnitine into Cytosol
   Succinyl Carnitine [peroxisome] <=> Succinyl Carnitine [cytosol]
   Genes: SLC25A20
   Evidence: PMID 18264800
   MetaNetX MNXR96416

102. Transport of Succinyl Carnitine into the Extra Cellular Space
   Succinyl Carnitine [cytosol] => Succinyl Carnitine [extracellular]
   Evidence: PMID 9266369
   MetaNetX MNXR96416 Closed in the default model.

103. Production of Glutaryl Carnitine
   H+ + L-carnitine + glutaryl-CoA <=> CoA + Glutaryl Carnitine  (cytosol)
   Genes: CPT1A or CPT1C or CPT1B
   Evidence: PMID 16602100

104. Transport of Glutaryl Carnitine into the Extra Cellular Fluid
   Glutaryl Carnitine [cytosol] => Glutaryl Carnitine [extracellular]
   Evidence: PMID 19720082 Closed in the default model.

105. (3-Hydroxyisovalerylcoa->3-Hydroxyisovalerylcarnitine)
   L-carnitine + 3-Hydroxyisovaleryl Coenzyme A <=> CoA + 3-Hydroxy-Isovaleryl Carnitine  (cytosol)
   Genes: CPT1A or CPT1C or CPT1B
   Evidence: PMID 8582058

106. Transport of 3-Hydroxy-Isovaleryl Carnitine into Extra Cellular Space
   3-Hydroxy-Isovaleryl Carnitine [cytosol] => 3-Hydroxy-Isovaleryl Carnitine [extracellular]
   Evidence: PMID 19720082 Closed in the default model.

107. Transport of 11-Octadecenoyl Carnitine into the Mitochondrial Matrix
   L-carnitine + 11-Octadecenoyl Coenzyme A <=> CoA + 11-Octadecenoyl Carnitine  (cytosol)
   Genes: CPT1A or CPT1C or CPT1B
   MetaNetX MNXR102139

108. Transport of 11-Octadecenoyl Carnitine into the Mitochondrial Matrix
   11-Octadecenoyl Carnitine [cytosol] <=> 11-Octadecenoyl Carnitine [mitochondria]
   Genes: SLC25A20
   MetaNetX MNXR102140

109. Transport of 11-Octadecenoyl Carnitine into the Mitochondrial Matrix
   CoA + 11-Octadecenoyl Carnitine <=> L-carnitine + 11-Octadecenoyl Coenzyme A  (mitochondria)
   Genes: CPT2
   MetaNetX MNXR102139

110. Beta Oxidation Fatty Acid, EC 4.2.1.74
   5 CoA + 4 FAD + 5 H2O + 5 NAD+ + 11-Octadecenoyl Coenzyme A => 5 acetyl-CoA + 4 FADH2 + 5 H+ + 5 NADH + octanoyl-CoA  (mitochondria)
   Genes: ACADM or ACADS
   MetaNetX MNXR99316

111. Fatty Acid Beta Oxidation (C18:1->C16:1), Mitochondrial
   CoA + FAD + H2O + NAD+ + 11-Octadecenoyl Coenzyme A => acetyl-CoA + FADH2 + H+ + NADH + palmitoleoyl-CoA  (mitochondria)
   Genes: ACADVL and HADHA and HADHB
   Evidence: PMID 20195903, 20490924, 17143551

112. Beta Oxidation Fatty Acid, EC 4.2.1.74
   4 CoA + 3 FAD + 4 H2O + 4 NAD+ + palmitoleoyl-CoA => 4 acetyl-CoA + 3 FADH2 + 4 H+ + 4 NADH + octanoyl-CoA  (mitochondria)
   Genes: ACADM or ACADS
   MetaNetX MNXR99302

113. Fatty Acid Beta Oxidation (C16:1->C14:1), Mitochondrial
   CoA + FAD + H2O + NAD+ + palmitoleoyl-CoA => acetyl-CoA + FADH2 + H+ + NADH + 7-Tetradecenoyl Coenzyme A  (mitochondria)
   Genes: ACADVL and HADHA and HADHB
   Evidence: PMID 20195903, 20490924, 17143551

114. Fatty Acid Beta Oxidation (C14:1->C12:1), Mitochondrial
   CoA + FAD + H2O + NAD+ + 7-Tetradecenoyl Coenzyme A => acetyl-CoA + FADH2 + H+ + NADH + 5-Dodecenoyl Coenzyme A  (mitochondria)
   Genes: ACADVL and HADHA and HADHB
   Evidence: PMID 20195903, 20490924, 17143551

115. Fatty Acid Beta Oxidation (C12:1->C10:1), Mitochondrial
   CoA + FAD + H2O + NAD+ + 5-Dodecenoyl Coenzyme A => acetyl-CoA + FADH2 + H+ + NADH + trans-3-decenoyl-CoA  (mitochondria)
   Genes: ACADM and ECHS1 and HADH and ACAA2
   Evidence: PMID 20195903, 20490924, 17143551

116. Fatty Acid Beta Oxidation (C14:1->C14:1Oh), Mitochondrial
   FAD + H2O + 7-Tetradecenoyl Coenzyme A => FADH2 + 3-Hydroxy Tetradecenoyl-7 Coenzyme A  (mitochondria)
   Genes: ACADVL and HADHA
   Evidence: PMID 21281499

117. Transport of 3-Hydroxytetradecenoyl Coenzyme A from Mitochondria into Cytosol
   3-Hydroxy Tetradecenoyl-7 Coenzyme A [mitochondria] <=> 3-Hydroxy Tetradecenoyl-7 Coenzyme A [cytosol]
   Genes: DBI
   Evidence: PMID 20511713, 11859412, 16908521, 8001684

118. Production of 3-Hydroxyhexadecenoylcoa
   FAD + H2O + palmitoleoyl-CoA => FADH2 + 3-Hydroxyhexadecenoyl Coenzyme A  (mitochondria)
   Genes: ACADVL and HADHA
   Evidence: PMID 9510849, 10657369

119. Transport of 3-Hydroxyhexadecenoylcoa from Mitochondria into the Cytosol
   3-Hydroxyhexadecenoyl Coenzyme A [mitochondria] <=> 3-Hydroxyhexadecenoyl Coenzyme A [cytosol]
   Genes: DBI
   Evidence: PMID 20511713, 11859412, 16908521, 8001684

120. Beta Oxidation of Fatty Acid, EC 4.2.1.74
   5 CoA + 2 FAD + 5 H2O + linolenoyl-CoA + 5 NAD+ => 5 acetyl-CoA + 2 FADH2 + 5 H+ + 5 NADH + octanoyl-CoA  (mitochondria)
   Genes: ACADM or ACADS
   MetaNetX MNXR99325

121. Fatty Acid Beta Oxidation (C18:3->C16:3), Mitochondrial
   CoA + FAD + H2O + linolenoyl-CoA + NAD+ => acetyl-CoA + FADH2 + H+ + NADH + 7,10,13-Hexadecatrienoyl Coenzyme A  (mitochondria)
   Genes: ACADVL and HADHA and HADHB
   Evidence: PMID 20195903, 20490924, 17143551

122. Fatty Acid Beta Oxidation (C16:3->C14:3), Mitochondrial
   CoA + FAD + H2O + NAD+ + 7,10,13-Hexadecatrienoyl Coenzyme A => acetyl-CoA + FADH2 + H+ + NADH + 5,8,11-Tetradecatrienoyl Coenzyme A  (mitochondria)
   Genes: ACADVL and HADHA and HADHB
   Evidence: PMID 20195903, 20490924, 17143551

123. Fatty Acid Beta Oxidation (C14:3->C12:3), Mitochondrial
   CoA + FAD + H2O + NAD+ + 5,8,11-Tetradecatrienoyl Coenzyme A => acetyl-CoA + FADH2 + H+ + NADH + 3,6,9-Dodecatrienoyl Coenzyme A  (mitochondria)
   Genes: ACADVL and HADHA and HADHB
   Evidence: PMID 20195903, 20490924, 17143551

124. Isomerization (C12:3), Mitochondrial
   3,6,9-Dodecatrienoyl Coenzyme A => 2,6,9-Dodecatrienoyl Coenzyme A  (mitochondria)
   Genes: ECI1
   Evidence: PMID 15351645

125. Fatty Acid Beta Oxidation (C12:3->C10:2), Mitochondrial
   CoA + H2O + NAD+ + 2,6,9-Dodecatrienoyl Coenzyme A => acetyl-CoA + H+ + NADH + 4,7-Decadienoyl Coenzyme A  (mitochondria)
   Genes: ECHS1 and HADH and ACAA2
   Evidence: PMID 20195903, 20490924, 17143551

126. Fatty Acid Beta Oxidation (C10:2->C10:3), Mitochondrial
   FAD + 4,7-Decadienoyl Coenzyme A => FADH2 + 2,4,7-Decatrienoyl Coenzyme A  (mitochondria)
   Genes: ACADM
   Evidence: PMID 15337167

127. Fatty Acid Beta Oxidation (C10:3->C10:2), Mitochondrial
   H+ + NADPH + 2,4,7-Decatrienoyl Coenzyme A => NADP+ + 3,7-Decadienoyl Coenzyme A  (mitochondria)
   Genes: DECR1
   Evidence: PMID 7818482

128. Isomerization (C10:2), Mitochondrial
   3,7-Decadienoyl Coenzyme A => 2,7-Decadienoyl Coenzyme A  (mitochondria)
   Genes: ECI1
   Evidence: PMID 15351645

129. Fatty Acid Beta Oxidation (C10:2->C8:1), Mitochondrial
   CoA + H2O + NAD+ + 2,7-Decadienoyl Coenzyme A => acetyl-CoA + H+ + NADH + 5-Octenoyl Coenzyme A  (mitochondria)
   Genes: ECHS1 and HADH and ACAA2
   Evidence: PMID 20195903, 20490924, 17143551

130. Fatty Acid Beta Oxidation (C8:1->C6:1), Mitochondrial
   CoA + FAD + H2O + NAD+ + 5-Octenoyl Coenzyme A => acetyl-CoA + FADH2 + H+ + NADH + 3-Hexenoyl Coenzyme A  (mitochondria)
   Genes: ACADM and ECHS1 and HADH and ACAA2
   Evidence: PMID 20195903, 20490924, 17143551

131. Isomerization (C6:1), Mitochondrial
   3-Hexenoyl Coenzyme A => (2E)-hexenoyl-CoA  (mitochondria)
   Genes: ECI1
   Evidence: PMID 15351645

132. Hydrolysis of 7, 10, 13-Hexadecatrienoylcoa to 7, 10, 13-Hexadecatrienoic Acid, EC 3.1.2.2
   H2O + 7,10,13-Hexadecatrienoyl Coenzyme A => CoA + H+ + (Z,Z,Z)-7,10,13-Hexadecatrienoic Acid  (mitochondria)
   Genes: ACOT7 or ACOT8 or ACOT13 or ACOT2
   Evidence: PMID 11755680 Closed in the default model.

133. Beta Oxidation Fatty Acid, EC 4.2.1.74
   5 CoA + 4 FAD + 5 H2O + 5 NAD+ + oleoyl-CoA => 5 acetyl-CoA + 4 FADH2 + 5 H+ + 5 NADH + octanoyl-CoA  (mitochondria)
   Genes: ACADM or ACADS
   MetaNetX MNXR99317

134. Fatty-Acid- Coenzyme A Ligase, EC 6.2.1.3
   ATP + CoA + Phytanate <=> AMP + phytanoyl-CoA + PPi  (cytosol)
   Genes: SLC27A2
   MetaNetX MNXR99186

135. Fatty-Acid- Coenzyme A Ligase (Butanoate), Mitochondrial, EC 6.2.1.2
   ATP + CoA + butyrate => AMP + butyryl-CoA + PPi  (mitochondria)
   Genes: ACSM1
   Evidence: PMID 11470804, 3297476
   MetaNetX MNXR99200 Closed in the default model.

136. Beta Oxidation of Long Chain Fatty Acid (Odd Chain), EC 1.3.99.3
   7 CoA + 7 FAD + 7 H2O + heptadecanoyl-CoA + 7 NAD+ => 7 acetyl-CoA + 7 FADH2 + 7 H+ + 7 NADH + propanoyl-CoA  (mitochondria)
   Genes: ACADM
   Evidence: PMID 2565344
   MetaNetX MNXR99312

137. Beta Oxidation of Fatty Acid, EC 4.2.1.74
   5 CoA + 3 FAD + 5 H2O + linoleoyl-CoA + 5 NAD+ => 5 acetyl-CoA + 3 FADH2 + 5 H+ + 5 NADH + octanoyl-CoA  (mitochondria)
   Genes: ACADM or ACADS
   MetaNetX MNXR99321

138. Beta Oxidation of Fatty Acid, EC 4.2.1.74
   (6Z,9Z)-octadecadienoyl-CoA + 5 CoA + 3 FAD + 5 H2O + 5 NAD+ => 5 acetyl-CoA + 3 FADH2 + 5 H+ + 5 NADH + octanoyl-CoA  (mitochondria)
   Genes: ACADM or ACADS
   MetaNetX MNXR99322

139. Beta Oxidation of Long Chain Fatty Acid, EC 4.2.1.74
   CoA + eicosanoyl-CoA + FAD + H2O + NAD+ => acetyl-CoA + FADH2 + H+ + NADH + stearoyl-CoA  (mitochondria)
   Genes: ACADM or ACADS
   MetaNetX MNXR99336

140. Beta Oxidation of Long Chain Fatty Acid, EC 1.3.99.3
   CoA + FAD + H2O + NAD+ + stearoyl-CoA => acetyl-CoA + FADH2 + H+ + NADH + palmitoyl-CoA  (mitochondria)
   Genes: ACADM or ACADS
   Evidence: PMID 2565344, 3035565
   MetaNetX MNXR99313

141. Beta Oxidation of Long Chain Fatty Acid, EC 1.3.99.3
   7 CoA + 7 FAD + 7 H2O + 7 NAD+ + palmitoyl-CoA => 8 acetyl-CoA + 7 FADH2 + 7 H+ + 7 NADH  (mitochondria)
   Genes: ACADM or ACADS
   Evidence: PMID 2565344, 3035565
   MetaNetX MNXR99294

142. Beta Oxidation of Long Chain Fatty Acid, EC 4.2.1.74
   4 CoA + 4 FAD + 4 H2O + 4 NAD+ + palmitoyl-CoA => 4 acetyl-CoA + 4 FADH2 + 4 H+ + 4 NADH + octanoyl-CoA  (mitochondria)
   Genes: ACADM or ACADS
   MetaNetX MNXR99297

143. Palmitoyl Coenzyme A:Oxygen 2-Oxidoreductase, EC 1.3.99.3
   palmitoyl-CoA + ubiquinone => (2E)-hexadecenoyl-CoA + ubiquinol  (mitochondria)
   Genes: ACADVL or ACOX3 or ACADL or ACADM or ACOX1
   Evidence: PMID 17603022, 1774065, 3597357, 6240978, 7876265 Closed in the default model.

144. Fatty Acid Beta Oxidation (C16->C14), Mitochondrial
   CoA + FAD + H2O + NAD+ + palmitoyl-CoA => acetyl-CoA + FADH2 + H+ + myristoyl-CoA + NADH  (mitochondria)
   Genes: ACADVL and HADHA and HADHB
   Evidence: PMID 20195903, 20490924, 17143551
   MetaNetX MNXR99295

145. Beta Oxidation of Long Chain Fatty Acid, EC 1.3.99.3
   6 CoA + 6 FAD + 6 H2O + myristoyl-CoA + 6 NAD+ => 7 acetyl-CoA + 6 FADH2 + 6 H+ + 6 NADH  (mitochondria)
   Genes: ACADM or ACADS
   Evidence: PMID 2565344
   MetaNetX MNXR99281

146. Trans-Tetradec-2-Enoyl Coenzyme A Reductase, EC 1.3.1.38
   myristoyl-CoA + NADP+ <=> (2E)-tetradecenoyl-CoA + H+ + NADPH  (mitochondria)
   Genes: PECR or MECR
   Evidence: PMID 12654921
   MetaNetX MNXR105364

147. Acyl-CoA Oxidase, EC 1.3.3.6
   myristoyl-CoA + ubiquinone => (2E)-tetradecenoyl-CoA + ubiquinol  (mitochondria)
   Genes: ACOX3 or ACOX1
   Evidence: PMID 17603022, 1774065, 3597357, 6240978, 7876265 Closed in the default model.

148. Fatty Acid Beta Oxidation (C14->C12), Mitochondrial
   CoA + FAD + H2O + myristoyl-CoA + NAD+ => acetyl-CoA + FADH2 + H+ + lauroyl-CoA + NADH  (mitochondria)
   Genes: ACADVL and HADHA and HADHB
   Evidence: PMID 20195903, 20490924, 17143551
   MetaNetX MNXR99282

149. Trans-Dodec-2-Enoyl Coenzyme A Reductase, EC 1.3.1.38
   lauroyl-CoA + NADP+ <=> (2E)-dodecenoyl-CoA + H+ + NADPH  (mitochondria)
   Genes: PECR or MECR
   Evidence: PMID 12654921
   MetaNetX MNXR95373

150. Acyl-CoA Oxidase, EC 1.3.3.6
   lauroyl-CoA + ubiquinone => (2E)-dodecenoyl-CoA + ubiquinol  (mitochondria)
   Genes: ACOX3 or ACOX1
   Evidence: PMID 17603022, 1774065, 3597357, 6240978, 7876265 Closed in the default model.

151. Fatty Acid Beta Oxidation (C12->C10), Mitochondrial
   CoA + FAD + H2O + lauroyl-CoA + NAD+ => acetyl-CoA + decanoyl-CoA + FADH2 + H+ + NADH  (mitochondria)
   Genes: ACADM and ECHS1 and HADH and ACAA2
   Evidence: PMID 20195903, 20490924, 17143551
   MetaNetX MNXR99273

152. Trans-Dec-2-Enoyl Coenzyme A Reductase, EC 1.3.1.38
   decanoyl-CoA + NADP+ <=> (2E)-decenoyl-CoA + H+ + NADPH  (mitochondria)
   Genes: PECR or MECR
   Evidence: PMID 12654921
   Rhea 44963, 44960; MetaNetX MNXR95372

153. Fatty Acid Beta Oxidation (C10:1->C8), Mitochondrial
   (2E)-decenoyl-CoA + CoA + H2O + NAD+ => acetyl-CoA + H+ + NADH + octanoyl-CoA  (mitochondria)
   Genes: ECHS1 and HADH and ACAA2
   Evidence: PMID 20195903, 20490924, 17143551

154. Acyl-CoA Oxidase, EC 1.3.3.6
   decanoyl-CoA + ubiquinone => (2E)-decenoyl-CoA + ubiquinol  (mitochondria)
   Genes: ACOX3 or ACOX1
   Evidence: PMID 17603022, 1774065, 3597357, 6240978, 7876265 Closed in the default model.

155. Fatty Acid Beta Oxidation (C10->Ohc10), Mitochondrial
   decanoyl-CoA + FAD + H2O => (S)-hydroxydecanoyl-CoA + FADH2  (mitochondria)
   Genes: ACADM and ECHS1
   Evidence: PMID 1730577, 1912723, 7318031

156. Transport of (S)-3-Hydroxydecanoyl Coenzyme A from Mitochondria into the Cytosol
   (S)-hydroxydecanoyl-CoA [mitochondria] <=> (S)-hydroxydecanoyl-CoA [cytosol]
   Genes: DBI
   Evidence: PMID 20511713, 11859412, 16908521, 8001684
   MetaNetX MNXR100582

157. Fatty Acid Beta Oxidation (C10->C8), Mitochondrial
   CoA + decanoyl-CoA + FAD + H2O + NAD+ => acetyl-CoA + FADH2 + H+ + NADH + octanoyl-CoA  (mitochondria)
   Genes: ACADM and ECHS1 and HADH and ACAA2
   Evidence: PMID 20195903, 20490924, 17143551
   MetaNetX MNXR99262

158. Fatty Acid Beta Oxidation (C12->Ohc12), Mitochondrial
   FAD + H2O + lauroyl-CoA => (S)-3-hydroxydodecanoyl-CoA + FADH2  (mitochondria)
   Genes: ACADM and ECHS1
   Evidence: PMID 1730577